Glutamate metabolism in Staphylococcus aureus A9765
Subsystem of AGORA2 Staphylococcus aureus A9765, a genome-scale metabolic model of Staphylococcus aureus A9765, version 2.01. It holds 7 reactions and 8 genes.

1. 1-pyrroline-5-carboxylate dehydrogenase (P5CD), EC 1.5.1.12
   1-Pyrroline-5-carboxylate + 2 H2O + NAD+ => L-glutamate + H+ + NADH  (cytosol)
   Genes: SAPG_RS12915
   MetaNetX MNXR69619

2. Glutamine Synthetase (GLNS), EC 6.3.1.2
   ATP + L-glutamate + Ammonium => ADP + L-glutamine + H+ + phosphate  (cytosol)
   Genes: 553594.3.519_18.peg
   Rhea 16172; KEGG R00253; MetaNetX MNXR100024

3. L-Glutamate:NADP+ oxidoreductase (transaminating) (GLUOX), EC 1.4.1.13
   2 L-glutamate + NADP+ <=> 2-Oxoglutarate + L-glutamine + H+ + NADPH  (cytosol)
   Genes: SAPG_RS14740 and SAPG_RS14735
   MetaNetX MNXR31609

4. D-alanine transaminase (ALATA_D), EC 2.6.1.21
   2-Oxoglutarate + D-alanine <=> D-Glutamate + Pyruvate  (cytosol)
   Genes: SAPG_RS16535
   MetaNetX MNXR629

5. glutamate racemase (GLUR), EC 5.1.1.3
   D-Glutamate <=> L-glutamate  (cytosol)
   Genes: 553594.3.59.peg
   MetaNetX MNXR31606

6. glutamate synthase (NADH2) (GLUSx), EC 1.4.1.13
   2-Oxoglutarate + L-glutamine + H+ + NADH => 2 L-glutamate + NAD+  (cytosol)
   Genes: 553594.3.1918_1.peg or 553594.3.1919_2.peg
   MetaNetX MNXR31608

7. 1-pyrroline-5-carboxylate dehydrogenase (PUTA3), EC 1.5.1.12
   L-Glutamate 5-semialdehyde + H2O + NAD+ => L-glutamate + 2 H+ + NADH  (cytosol)
   Genes: SAPG_RS12915
   MetaNetX MNXR32297

Genes: SAPG_RS16535, 553594.3.519_18.peg, SAPG_RS14740, SAPG_RS14735, 553594.3.59.peg, 553594.3.1918_1.peg, 553594.3.1919_2.peg, SAPG_RS12915